EMBL GEMs Blautia hydrogenotrophica DSM 10507: Pentose phosphate pathway
Organism: Blautia hydrogenotrophica DSM 10507
12 reactions and 19 genes.
The model file names no subsystems; reactions are grouped by the subsystem or pathway that their identifiers have in BiGG, VMH, KEGG or MetaCyc, so a group may be only a fragment of its pathway.

- 2-Dehydro-3-deoxy-D-gluconate 6-phosphate → Glyceraldehyde 3-phosphate + Pyruvate in the cytosol. 2-dehydro-3-deoxy-phosphogluconate aldolase (EC 4.1.2.55), encoded by BLHYD_RS07005 [WP_005944907_1] or eda [WP_005951753_1] or BLHYD_RS09170 [WP_050769851_1].
- Glyceraldehyde 3-phosphate + Sedoheptulose 7-phosphate ⇌ D-Erythrose 4-phosphate + D-Fructose 6-phosphate in the cytosol. Transaldolase (EC 2.2.1.2), encoded by fsa [WP_005952058_1].
- Sedoheptulose 1,7-bisphosphate ⇌ Dihydroxyacetone phosphate + D-Erythrose 4-phosphate in the cytosol. Sedoheptulose 1,7-bisphosphate D-glyceraldehyde-3-phosphate-lyase (EC 4.1.2.13), encoded by BLHYD_RS14385 [WP_005951252_1] or BLHYD_RS16255 [WP_005951891_1].
- D-Erythrose 4-phosphate + D-Xylulose 5-phosphate ⇌ D-Fructose 6-phosphate + Glyceraldehyde 3-phosphate in the cytosol. Transketolase (EC 2.2.1.1), encoded by (BLHYD_RS04830 [WP_005949449_1] and BLHYD_RS04825 [WP_021845182_1]) or (BLHYD_RS13635 [WP_005950146_1] and BLHYD_RS15135 [WP_005952057_1]) or (BLHYD_RS15130 [WP_005952056_1] and BLHYD_RS15135 [WP_005952057_1]).
- Alpha-D-Ribose 5-phosphate + D-Xylulose 5-phosphate ⇌ Glyceraldehyde 3-phosphate + Sedoheptulose 7-phosphate in the cytosol. Transketolase (EC 2.2.1.1), encoded by (BLHYD_RS04830 [WP_005949449_1] and BLHYD_RS04825 [WP_021845182_1]) or (BLHYD_RS13635 [WP_005950146_1] and BLHYD_RS15135 [WP_005952057_1]) or (BLHYD_RS15130 [WP_005952056_1] and BLHYD_RS15135 [WP_005952057_1]).
- ATP + Sedoheptulose 7-phosphate → ADP + H+ + Sedoheptulose 1,7-bisphosphate in the cytosol. Phosphofructokinase (s7p) (EC 2.7.1.11), encoded by BLHYD_RS06935 [WP_005944865_1] or BLHYD_RS07515 [WP_005945237_1] or pfkA [WP_005946651_1].
- D-Glucose 6-phosphate + Nicotinamide adenine dinucleotide phosphate ⇌ 6-phospho-D-glucono-1,5-lactone + H+ + Nicotinamide adenine dinucleotide phosphate - reduced in the cytosol. Glucose 6-phosphate dehydrogenase (EC 1.1.1.49), no gene assigned.
- 6-phospho-D-glucono-1,5-lactone + H2O → 6-Phospho-D-gluconate + H+ in the cytosol. 6-phosphogluconolactonase (EC 3.1.1.31), encoded by WP_005945054.1.
- 6-Phospho-D-gluconate + Nicotinamide adenine dinucleotide phosphate → CO2 + Nicotinamide adenine dinucleotide phosphate - reduced + D-Ribulose 5-phosphate in the cytosol. Phosphogluconate dehydrogenase (EC 1.1.1.44), encoded by gnd [WP_005951730_1].
- D-Ribulose 5-phosphate ⇌ D-Xylulose 5-phosphate in the cytosol. Ribulose 5-phosphate 3-epimerase (EC 5.1.3.1), encoded by rpe [WP_005950056_1].
- Alpha-D-Ribose 5-phosphate ⇌ D-Ribulose 5-phosphate in the cytosol. Ribose-5-phosphate isomerase (EC 5.3.1.6), encoded by rpiB [WP_005949062_1].
- D-Glucose 6-phosphate ⇌ Beta D glucose 6 phosphate in the cytosol. Glucose 6 phosphate isomerase (EC 5.3.1.9), encoded by BLHYD_RS01595 [WP_005946912_1].